A KEGG organism pathway
Organism: Rhodophyticola porphyridii (Prokaryotes > Bacteria > Alphaproteobacteria > Rhodophyticola)
Projected from a reference pathway through KEGG orthologs, so not all of it need apply to this organism.
Only part of this genome's gene assignments is listed here.

Reaction sequence 1 (genes listed for only part of it):
1) Acetyl-[acyl-carrier protein] + Malonyl-[acyl-carrier protein] => Acetoacetyl-[acp]. Acetyl-[acyl-carrier protein] + Malonyl-[acyl-carrier protein] <=> Acetoacetyl-[acp] + CO2 + Acyl-carrier protein (R04355, EC 2.3.1.41). Catalysed by 3-oxoacyl-[acyl-carrier-protein] synthase I: fabB (ABWH90_09855).
2) Acetoacetyl-[acp] => (3R)-3-Hydroxybutanoyl-[acyl-carrier protein]. (3R)-3-Hydroxybutanoyl-[acyl-carrier protein] + NADP+ <=> Acetoacetyl-[acp] + NADPH + H+ (R04533, EC 1.1.1.100). Catalysed by 3-oxoacyl-[acyl-carrier protein] reductase: ABWH90_03305.
3) (3R)-3-Hydroxybutanoyl-[acyl-carrier protein] => But-2-enoyl-[acyl-carrier protein]. (3R)-3-Hydroxybutanoyl-[acyl-carrier protein] <=> But-2-enoyl-[acyl-carrier protein] + H2O (R04428, EC 4.2.1.59). Catalysed by 3-hydroxyacyl-[acyl-carrier protein] dehydratase / trans-2-decenoyl-[acyl-carrier protein] isomerase: fabA (ABWH90_09860).
4) But-2-enoyl-[acyl-carrier protein] => Butyryl-[acp]. Reaction R04429 or R04430.
5) Butyryl-[acp] + Malonyl-[acyl-carrier protein] => 3-Oxohexanoyl-[acp]. Butyryl-[acp] + Malonyl-[acyl-carrier protein] <=> 3-Oxohexanoyl-[acp] + CO2 + Acyl-carrier protein (R04952, EC 2.3.1.41). Catalysed by 3-oxoacyl-[acyl-carrier-protein] synthase I: fabB.
6) 3-Oxohexanoyl-[acp] => (3R)-3-Hydroxyhexanoyl-[acyl-carrier protein]. (3R)-3-Hydroxyhexanoyl-[acyl-carrier protein] + NADP+ <=> 3-Oxohexanoyl-[acp] + NADPH + H+ (R04953, EC 1.1.1.100). Catalysed by 3-oxoacyl-[acyl-carrier protein] reductase: ABWH90_03305.
7) (3R)-3-Hydroxyhexanoyl-[acyl-carrier protein] => trans-Hex-2-enoyl-[acp]. (3R)-3-Hydroxyhexanoyl-[acyl-carrier protein] <=> trans-Hex-2-enoyl-[acp] + H2O (R04954, EC 4.2.1.59). Catalysed by 3-hydroxyacyl-[acyl-carrier protein] dehydratase / trans-2-decenoyl-[acyl-carrier protein] isomerase: fabA.
8) trans-Hex-2-enoyl-[acp] => Hexanoyl-[acp]. Reaction R04955 or R04956.
9) Hexanoyl-[acp] + Malonyl-[acyl-carrier protein] => 3-Oxooctanoyl-[acp]. Hexanoyl-[acp] + Malonyl-[acyl-carrier protein] <=> 3-Oxooctanoyl-[acp] + CO2 + Acyl-carrier protein (R04957, EC 2.3.1.41). Catalysed by 3-oxoacyl-[acyl-carrier-protein] synthase I: fabB.
10) 3-Oxooctanoyl-[acp] => (3R)-3-Hydroxyoctanoyl-[acyl-carrier protein]. (3R)-3-Hydroxyoctanoyl-[acyl-carrier protein] + NADP+ <=> 3-Oxooctanoyl-[acp] + NADPH + H+ (R04536, EC 1.1.1.100). Catalysed by 3-oxoacyl-[acyl-carrier protein] reductase: ABWH90_03305.
11) (3R)-3-Hydroxyoctanoyl-[acyl-carrier protein] => trans-Oct-2-enoyl-[acp]. (3R)-3-Hydroxyoctanoyl-[acyl-carrier protein] <=> trans-Oct-2-enoyl-[acp] + H2O (R04537, EC 4.2.1.59). Catalysed by 3-hydroxyacyl-[acyl-carrier protein] dehydratase / trans-2-decenoyl-[acyl-carrier protein] isomerase: fabA.
12) trans-Oct-2-enoyl-[acp] => Octanoyl-[acp]. Reaction R04958 or R04959.
13) Octanoyl-[acp] + Malonyl-[acyl-carrier protein] => 3-Oxodecanoyl-[acp]. Octanoyl-[acp] + Malonyl-[acyl-carrier protein] <=> 3-Oxodecanoyl-[acp] + CO2 + Acyl-carrier protein (R04960, EC 2.3.1.41). Catalysed by 3-oxoacyl-[acyl-carrier-protein] synthase I: fabB.
14) 3-Oxodecanoyl-[acp] => (3R)-3-Hydroxydecanoyl-[acyl-carrier protein]. (3R)-3-Hydroxydecanoyl-[acyl-carrier protein] + NADP+ <=> 3-Oxodecanoyl-[acp] + NADPH (R04534, EC 1.1.1.100). Catalysed by 3-oxoacyl-[acyl-carrier protein] reductase: ABWH90_03305.
15) (3R)-3-Hydroxydecanoyl-[acyl-carrier protein] => trans-Dec-2-enoyl-[acp]. (3R)-3-Hydroxydecanoyl-[acyl-carrier protein] <=> trans-Dec-2-enoyl-[acp] + H2O (R04535, EC 4.2.1.59). Catalysed by 3-hydroxyacyl-[acyl-carrier protein] dehydratase / trans-2-decenoyl-[acyl-carrier protein] isomerase: fabA.
16) trans-Dec-2-enoyl-[acp] => Decanoyl-[acp]. Reaction R04961 or R04962.
17) Decanoyl-[acp] + Malonyl-[acyl-carrier protein] => 3-Oxododecanoyl-[acp]. Decanoyl-[acp] + Malonyl-[acyl-carrier protein] <=> 3-Oxododecanoyl-[acp] + CO2 + Acyl-carrier protein (R04963, EC 2.3.1.41). Catalysed by 3-oxoacyl-[acyl-carrier-protein] synthase I: fabB.
18) 3-Oxododecanoyl-[acp] => (3R)-3-Hydroxydodecanoyl-[acyl-carrier protein]. (3R)-3-Hydroxydodecanoyl-[acyl-carrier protein] + NADP+ <=> 3-Oxododecanoyl-[acp] + NADPH + H+ (R04964, EC 1.1.1.100). Catalysed by 3-oxoacyl-[acyl-carrier protein] reductase: ABWH90_03305.
19) (3R)-3-Hydroxydodecanoyl-[acyl-carrier protein] => trans-Dodec-2-enoyl-[acp]. (3R)-3-Hydroxydodecanoyl-[acyl-carrier protein] <=> trans-Dodec-2-enoyl-[acp] + H2O (R04965, EC 4.2.1.59). Catalysed by 3-hydroxyacyl-[acyl-carrier protein] dehydratase / trans-2-decenoyl-[acyl-carrier protein] isomerase: fabA.
20) trans-Dodec-2-enoyl-[acp] => Dodecanoyl-[acyl-carrier protein]. Reaction R04724 or R04725.
21) Dodecanoyl-[acyl-carrier protein] + Malonyl-[acyl-carrier protein] => 3-Oxotetradecanoyl-[acp]. Dodecanoyl-[acyl-carrier protein] + Malonyl-[acyl-carrier protein] <=> 3-Oxotetradecanoyl-[acp] + CO2 + Acyl-carrier protein (R04726, EC 2.3.1.41). Catalysed by 3-oxoacyl-[acyl-carrier-protein] synthase I: fabB.
22) 3-Oxotetradecanoyl-[acp] => (3R)-3-Hydroxytetradecanoyl-[acyl-carrier protein]. (3R)-3-Hydroxytetradecanoyl-[acyl-carrier protein] + NADP+ <=> 3-Oxotetradecanoyl-[acp] + NADPH + H+ (R04566, EC 1.1.1.100). Catalysed by 3-oxoacyl-[acyl-carrier protein] reductase: ABWH90_03305.
23) (3R)-3-Hydroxytetradecanoyl-[acyl-carrier protein] => trans-Tetradec-2-enoyl-[acp]. (3R)-3-Hydroxytetradecanoyl-[acyl-carrier protein] <=> trans-Tetradec-2-enoyl-[acp] + H2O (R04568, EC 4.2.1.59). Catalysed by 3-hydroxyacyl-[acyl-carrier protein] dehydratase / trans-2-decenoyl-[acyl-carrier protein] isomerase: fabA.
24) trans-Tetradec-2-enoyl-[acp] => Tetradecanoyl-[acp]. Reaction R04966 or R04967.
25) Tetradecanoyl-[acp] + Malonyl-[acyl-carrier protein] => 3-Oxohexadecanoyl-[acp]. Tetradecanoyl-[acp] + Malonyl-[acyl-carrier protein] <=> 3-Oxohexadecanoyl-[acp] + CO2 + Acyl-carrier protein (R04968, EC 2.3.1.41). Catalysed by 3-oxoacyl-[acyl-carrier-protein] synthase I: fabB.
26) 3-Oxohexadecanoyl-[acp] => (3R)-3-Hydroxypalmitoyl-[acyl-carrier protein]. (3R)-3-Hydroxypalmitoyl-[acyl-carrier protein] + NADP+ <=> 3-Oxohexadecanoyl-[acp] + NADPH + H+ (R04543, EC 1.1.1.100). Catalysed by 3-oxoacyl-[acyl-carrier protein] reductase: ABWH90_03305.
27) (3R)-3-Hydroxypalmitoyl-[acyl-carrier protein] => trans-Hexadec-2-enoyl-[acp]. (3R)-3-Hydroxypalmitoyl-[acyl-carrier protein] <=> trans-Hexadec-2-enoyl-[acp] + H2O (R04544, EC 4.2.1.59). Catalysed by 3-hydroxyacyl-[acyl-carrier protein] dehydratase / trans-2-decenoyl-[acyl-carrier protein] isomerase: fabA.
28) trans-Hexadec-2-enoyl-[acp] => Hexadecanoyl-[acp]. Reaction R04969 or R04970.

Further reactions:
  Acetyl-CoA => Malonyl-CoA. ATP + Acetyl-CoA + HCO3- <=> ADP + Orthophosphate + Malonyl-CoA (R00742, EC 6.4.1.2). Catalysed by acetyl-CoA carboxylase, biotin carboxylase subunit: accC (ABWH90_04390); acetyl-CoA carboxylase carboxyl transferase subunit beta: accD (ABWH90_17440); acetyl-CoA carboxylase biotin carboxyl carrier protein: accB (ABWH90_04395).
  Hexadecanoyl-[acp] => 3-Oxostearoyl-[acp]. Hexadecanoyl-[acp] + Malonyl-[acyl-carrier protein] <=> 3-Oxostearoyl-[acp] + Acyl-carrier protein + CO2 (R07762, EC 2.3.1.41). Catalysed by 3-oxoacyl-[acyl-carrier-protein] synthase I: fabB.
  3-Oxostearoyl-[acp] => (3R)-3-Hydroxyoctadecanoyl-[acyl-carrier protein]. 3-Oxostearoyl-[acp] + NADPH + H+ <=> (3R)-3-Hydroxyoctadecanoyl-[acyl-carrier protein] + NADP+ (R07763, EC 1.1.1.100). Catalysed by 3-oxoacyl-[acyl-carrier protein] reductase: ABWH90_03305.

This pathway is Fatty acid metabolism - Rhodophyticola porphyridii.
KEGG pathway rpoh01212
Class: Pathway map

Modules complete in this genome:
  Fatty acid biosynthesis, elongation (M00083)
